One subsystem of output_orthofinder_from_sf301 (PaulineGHG/aucomana), a genome-scale metabolic model of an organism or community that the file does not name: 3 reactions and 3 genes.

1. tetrahydropteroyltriglutamate methyltransferase
   5-methyltetrahydropteroyl tri-L-glutamate + L-homocysteine => tetrahydropteroyl tri-L-glutamate + L-methionine  (cytosol)
   Genes: ECIAI1_4024

2. regulator for metE and metH
   L-homocysteine + a 5-methyltetrahydrofolate => L-methionine + a tetrahydrofolate  (cytosol)
   Genes: ECIAI1_4023

3. cystathionine gamma-synthase
   O-succinyl-L-homoserine + L-cysteine <=> L-cystathionine + H+ + succinate  (cytosol)
   Genes: ECIAI1_4148

Subsystem: L-methionine biosynthesis I